One subsystem of Model Exported from COBRA Toolbox (Apolinario8/UC_projeto), a genome-scale metabolic model of an organism or community that the file does not name: 338 reactions and 33 genes (part 1 of 3).
The model file names no subsystems; reactions are grouped by the subsystem or pathway that their identifiers have in BiGG, VMH, KEGG or MetaCyc, so a group may be only a fragment of its pathway.

1. alcohol dehydrogenase (glycerol, NADP), EC 1.1.1.2, 1.1.1.21, 1.1.1.372
   D-Glyceraldehyde + H+ + NADPH <=> Glycerol + NADP+  (cytoplasm)
   Genes: COBRAProtein303 or COBRAProtein304 or COBRAProtein305

2. glycerol-3-phosphate acyltransferase (C16:0), EC 2.3.1.15
   Glycerol 3-phosphate + Palmitoyl-ACP (n-C16:0ACP) => 1-hexadecanoyl-sn-glycerol 3-phosphate + acyl carrier protein  (chloroplast)
   Genes: COBRAProtein248

3. 1-hexadecanoyl-sn-glycerol 3-phosphate O-acyltransferase ((9Z)-C18:1) (ACP substrate)
   1-hexadecanoyl-sn-glycerol 3-phosphate + cis-octadec-9-enoyl-[acyl-carrier protein] ((9Z)-n-C18:1) => acyl carrier protein + 1-hexadecanoyl,2-(9Z)-octadecenoyl-sn-glycerol 3-phosphate  (chloroplast)
   Genes: COBRAProtein248 and COBRAProtein302

4. phosphatidate phosphatase (16:0/18:1(9Z)), chloroplast
   H2O + 1-hexadecanoyl,2-(9Z)-octadecenoyl-sn-glycerol 3-phosphate => 1,2-Diacyl-sn-glycerol (1-hexadecanoyl,2-(9Z)-octadecenoyl, 16:0/18:1(9Z)) + Phosphate  (chloroplast)
   Genes: COBRAProtein319 or COBRAProtein320

5. diacylglycerol kinase (16:0/18:1(9Z)), chloroplast
   1,2-Diacyl-sn-glycerol (1-hexadecanoyl,2-(9Z)-octadecenoyl, 16:0/18:1(9Z)) + ATP => ADP + H+ + 1-hexadecanoyl,2-(9Z)-octadecenoyl-sn-glycerol 3-phosphate  (chloroplast)
   Genes: COBRAProtein309 or COBRAProtein308

6. 1-hexadecanoyl-sn-glycerol 3-phosphate O-acyltransferase (n-C16:0) (ACP substrate), EC 2.3.1.51
   1-hexadecanoyl-sn-glycerol 3-phosphate + Palmitoyl-ACP (n-C16:0ACP) => acyl carrier protein + 1,2-dihexadecanoyl-sn-glycerol 3-phosphate  (chloroplast)
   Genes: COBRAProtein248 and COBRAProtein302

7. Phosphatidate phosphatase (n-C16:0), EC 3.1.3.4
   H2O + 1,2-dihexadecanoyl-sn-glycerol 3-phosphate => 1,2-Diacyl-sn-glycerol (dihexadecanoyl, n-C16:0) + Phosphate  (chloroplast)
   Genes: COBRAProtein319 or COBRAProtein320

8. diacylglycerol kinase (n-C16:0), EC 2.7.1.107
   1,2-Diacyl-sn-glycerol (dihexadecanoyl, n-C16:0) + ATP => ADP + H+ + 1,2-dihexadecanoyl-sn-glycerol 3-phosphate  (chloroplast)
   Genes: COBRAProtein309 or COBRAProtein308

9. sulfolipid synthase (16:0/16:0)
   1,2-Diacyl-sn-glycerol (dihexadecanoyl, n-C16:0) + UDP-6-sulfoquinovose => H+ + Sulfoquinovosyldiacylglycerol (dihexadecanoyl, n-C16:0) + UDP  (chloroplast)
   Genes: COBRAProtein322

10. glycerol-3-phosphate acyltransferase (C18:0), EC 2.3.1.15
   Glycerol 3-phosphate + Octadecanoyl-ACP (n-C18:0ACP) => 1-octadecanoyl-sn-glycerol 3-phosphate + acyl carrier protein  (chloroplast)
   Genes: COBRAProtein248

11. 1-octadecanoyl-sn-glycerol 3-phosphate O-acyltransferase ((9Z)-C18:1) (ACP substrate)
   1-octadecanoyl-sn-glycerol 3-phosphate + cis-octadec-9-enoyl-[acyl-carrier protein] ((9Z)-n-C18:1) => acyl carrier protein + 1-octadecanoyl,2-(9Z)-octadecenoyl-sn-glycerol 3-phosphate  (chloroplast)
   Genes: COBRAProtein248 and COBRAProtein302

12. phosphatidate phosphatase (18:0/18:1(9Z)), chloroplast
   H2O + 1-octadecanoyl,2-(9Z)-octadecenoyl-sn-glycerol 3-phosphate => 1,2-Diacyl-sn-glycerol (1-octadecanoyl,2-(9Z)-octadecenoyl, 18:0/18:1(9Z)) + Phosphate  (chloroplast)
   Genes: COBRAProtein319 or COBRAProtein320

13. diacylglycerol kinase (18:0/18:1(9Z)), chloroplast
   1,2-Diacyl-sn-glycerol (1-octadecanoyl,2-(9Z)-octadecenoyl, 18:0/18:1(9Z)) + ATP => ADP + H+ + 1-octadecanoyl,2-(9Z)-octadecenoyl-sn-glycerol 3-phosphate  (chloroplast)
   Genes: COBRAProtein309 or COBRAProtein308

14. glycerol-3-phosphate: acyl-coa acyltransferase (18:1(9Z))
   Glycerol 3-phosphate + (9Z)-octadecenoyl-coa => 1-octadec-9-enoyl-sn-glycerol 3-phosphate + CoA  (cytoplasm)
   Genes: COBRAProtein248

15. 1-octadec-9-enoyl-sn-glycerol 3-phosphateO-acyltransferase (n-C16:0) (CoA substrate)
   1-octadec-9-enoyl-sn-glycerol 3-phosphate + Palmitoyl-CoA (n-C16:0CoA) => CoA + 1-(9Z)-octadecenoyl,2-hexadecanoyl-sn-glycerol 3-phosphate  (cytoplasm)
   Genes: COBRAProtein302

16. phospholipid: diacylglycerol acyltransferase (16:0)
   1,2-Diacyl-sn-glycerol (1-hexadecanoyl,2-(11Z)-octadecenoyl, 16:0/18:1(11Z)) + 1-(9Z)-octadecenoyl,2-hexadecanoyl-sn-glycerol 3-phosphate => 1-octadec-9-enoyl-sn-glycerol 3-phosphate + Triacylglycerol (16:0/18:1(11Z)/16:0)  (cytoplasm)
   Genes: COBRAProtein321

17. 1-octadec-9-enoyl-sn-glycerol 3-phosphateO-acyltransferase ((11Z)-C18:1) (CoA substrate)
   1-octadec-9-enoyl-sn-glycerol 3-phosphate + (11Z)-octadecenoyl-coa => CoA + 1-(9Z)-octadecenoyl,2-(11Z)-octadecenoyl-sn-glycerol 3-phosphate  (cytoplasm)
   Genes: COBRAProtein302

18. phosphatidate phosphatase (18:1(9Z)/18:1(11Z))
   H2O + 1-(9Z)-octadecenoyl,2-(11Z)-octadecenoyl-sn-glycerol 3-phosphate => 1,2-Diacyl-sn-glycerol (1-(9Z)-octadecenoyl,2-(11Z)-octadecenoyl, 18:1(9Z)/18:1(11Z)) + Phosphate  (cytoplasm)
   Genes: COBRAProtein319 or COBRAProtein320

19. acyl-CoA: diacylglycerol acyltransferase (16:0)
   1,2-Diacyl-sn-glycerol (1-(9Z)-octadecenoyl,2-(11Z)-octadecenoyl, 18:1(9Z)/18:1(11Z)) + Palmitoyl-CoA (n-C16:0CoA) => CoA + Triacylglycerol (18:1(9Z)/18:1(11Z)/16:0)  (cytoplasm)
   Genes: COBRAProtein300

20. triacylglycerol acylhydrolase (18:1(9Z)/18:1(11Z)/16:0)
   H2O + Triacylglycerol (18:1(9Z)/18:1(11Z)/16:0) => 1,2-Diacyl-sn-glycerol (1-(9Z)-octadecenoyl,2-(11Z)-octadecenoyl, 18:1(9Z)/18:1(11Z)) + H+ + Hexadecanoate (n-C16:0)  (cytoplasm)
   Genes: COBRAProtein323 or COBRAProtein324

21. acyl-CoA: diacylglycerol acyltransferase (18:0)
   1,2-Diacyl-sn-glycerol (1-(9Z)-octadecenoyl,2-(11Z)-octadecenoyl, 18:1(9Z)/18:1(11Z)) + octadecanoyl-coa => CoA + Triacylglycerol (18:1(9Z)/18:1(11Z)/18:0)  (cytoplasm)
   Genes: COBRAProtein300

22. triacylglycerol acylhydrolase (18:1(9Z)/18:1(11Z)/18:0)
   H2O + Triacylglycerol (18:1(9Z)/18:1(11Z)/18:0) => 1,2-Diacyl-sn-glycerol (1-(9Z)-octadecenoyl,2-(11Z)-octadecenoyl, 18:1(9Z)/18:1(11Z)) + H+ + octadecanoate (n-C18:0)  (cytoplasm)
   Genes: COBRAProtein323 or COBRAProtein324

23. acyl-CoA: diacylglycerol acyltransferase (18:1(11Z))
   1,2-Diacyl-sn-glycerol (1-(9Z)-octadecenoyl,2-(11Z)-octadecenoyl, 18:1(9Z)/18:1(11Z)) + (11Z)-octadecenoyl-coa => CoA + Triacylglycerol (18:1(9Z)/18:1(11Z)/18:1(11Z))  (cytoplasm)
   Genes: COBRAProtein300

24. triacylglycerol acylhydrolase (18:1(9Z)/18:1(11Z)/18:1(11Z))
   H2O + Triacylglycerol (18:1(9Z)/18:1(11Z)/18:1(11Z)) => 1,2-Diacyl-sn-glycerol (1-(9Z)-octadecenoyl,2-(11Z)-octadecenoyl, 18:1(9Z)/18:1(11Z)) + H+ + octadecenoate (18:1(11Z))  (cytoplasm)
   Genes: COBRAProtein323 or COBRAProtein324

25. acyl-CoA: diacylglycerol acyltransferase (18:1(9Z))
   1,2-Diacyl-sn-glycerol (1-(9Z)-octadecenoyl,2-(11Z)-octadecenoyl, 18:1(9Z)/18:1(11Z)) + (9Z)-octadecenoyl-coa => CoA + Triacylglycerol (18:1(9Z)/18:1(11Z)/18:1(9Z))  (cytoplasm)
   Genes: COBRAProtein300

26. triacylglycerol acylhydrolase (18:1(9Z)/18:1(11Z)/18:1(9Z))
   H2O + Triacylglycerol (18:1(9Z)/18:1(11Z)/18:1(9Z)) => 1,2-Diacyl-sn-glycerol (1-(9Z)-octadecenoyl,2-(11Z)-octadecenoyl, 18:1(9Z)/18:1(11Z)) + H+ + octadecenoate (18:1(9Z))  (cytoplasm)
   Genes: COBRAProtein323 or COBRAProtein324

27. acyl-CoA: diacylglycerol acyltransferase (18:3(5Z,9Z,12Z))
   1,2-Diacyl-sn-glycerol (1-(9Z)-octadecenoyl,2-(11Z)-octadecenoyl, 18:1(9Z)/18:1(11Z)) + pinolenyl-coa => CoA + Triacylglycerol (18:1(9Z)/18:1(11Z)/18:3(5Z,9Z,12Z))  (cytoplasm)
   Genes: COBRAProtein300

28. triacylglycerol acylhydrolase (18:1(9Z)/18:1(11Z)/18:3(5Z,9Z,12Z))
   H2O + Triacylglycerol (18:1(9Z)/18:1(11Z)/18:3(5Z,9Z,12Z)) => 1,2-Diacyl-sn-glycerol (1-(9Z)-octadecenoyl,2-(11Z)-octadecenoyl, 18:1(9Z)/18:1(11Z)) + H+ + pinolenic acid (18:3(5Z,9Z,12Z))  (cytoplasm)
   Genes: COBRAProtein323 or COBRAProtein324

29. acyl-CoA: diacylglycerol acyltransferase (18:4(5Z,9Z,12Z,15Z))
   1,2-Diacyl-sn-glycerol (1-(9Z)-octadecenoyl,2-(11Z)-octadecenoyl, 18:1(9Z)/18:1(11Z)) + coniferonyl-coa => CoA + Triacylglycerol (18:1(9Z)/18:1(11Z)/18:4(5Z,9Z,12Z,15Z))  (cytoplasm)
   Genes: COBRAProtein300

30. triacylglycerol acylhydrolase (18:1(9Z)/18:1(11Z)/18:4(5Z,9Z,12Z,15Z))
   H2O + Triacylglycerol (18:1(9Z)/18:1(11Z)/18:4(5Z,9Z,12Z,15Z)) => 1,2-Diacyl-sn-glycerol (1-(9Z)-octadecenoyl,2-(11Z)-octadecenoyl, 18:1(9Z)/18:1(11Z)) + coniferonic acid (18:4(5Z,9Z,12Z,15Z))  (cytoplasm)
   Genes: COBRAProtein323 or COBRAProtein324

31. betaine lipid synthase (3-amino-3-carboxypropyltransferase) (18:1(9Z)/18:1(11Z))
   1,2-Diacyl-sn-glycerol (1-(9Z)-octadecenoyl,2-(11Z)-octadecenoyl, 18:1(9Z)/18:1(11Z)) + S-Adenosyl-L-methionine => 5-Methylthioadenosine + diacylglycerolhomoserine (18:1(9Z)/18:1(11Z)) + H+  (cytoplasm)
   Genes: COBRAProtein301

32. betaine lipid synthase (trimethylase) (18:1(9Z)/18:1(11Z))
   3 S-Adenosyl-L-methionine + diacylglycerolhomoserine (18:1(9Z)/18:1(11Z)) => 3 S-Adenosyl-L-homocysteine + diacylglyceryl-N,N,N-trimethylhomoserine (18:1(9Z)/18:1(11Z)) + 3 H+  (cytoplasm)
   Genes: COBRAProtein301

33. oleate desaturase (18:2(9Z,12Z)/18:1(11Z))
   diacylglyceryl-N,N,N-trimethylhomoserine (18:1(9Z)/18:1(11Z)) + 2 Reduced ferredoxin + 2 H+ + O2 => diacylglyceryl-N,N,N-trimethylhomoserine (18:2(9Z,12Z)/18:1(11Z)) + 2 Oxidized ferredoxin + 2 H2O  (cytoplasm)
   Genes: COBRAProtein153 or COBRAProtein306

34. linoleate desaturase (18:3(9Z,12Z,15Z)/18:1(11Z))
   diacylglyceryl-N,N,N-trimethylhomoserine (18:2(9Z,12Z)/18:1(11Z)) + 2 Reduced ferredoxin + 2 H+ + O2 => diacylglyceryl-N,N,N-trimethylhomoserine (18:3(9Z,12Z,15Z)/18:1(11Z)) + 2 Oxidized ferredoxin + 2 H2O  (cytoplasm)
   Genes: COBRAProtein153 or COBRAProtein306

35. 1,2-diacyl-sn-glycerol acylhydrolase (18:1(9Z)/18:1(11Z))
   1,2-Diacyl-sn-glycerol (1-(9Z)-octadecenoyl,2-(11Z)-octadecenoyl, 18:1(9Z)/18:1(11Z)) + H2O => H+ + 1-monoacylglycerol (18:1(9Z)) + octadecenoate (18:1(11Z))  (cytoplasm)
   Genes: COBRAProtein307

36. 1-acylglycerol acylhydrolase (18:1(9Z))
   H2O + 1-monoacylglycerol (18:1(9Z)) => Glycerol + H+ + octadecenoate (18:1(9Z))  (cytoplasm)
   Genes: COBRAProtein317

37. long-chain acyl-CoA synthetase (18:1(11Z))
   ATP + CoA + octadecenoate (18:1(11Z)) => AMP + (11Z)-octadecenoyl-coa + Diphosphate  (cytoplasm)
   Genes: COBRAProtein247 or COBRAProtein255 or COBRAProtein254 or COBRAProtein256

38. acyl-CoA: diacylglycerol acyltransferase (18:1(11Z))
   1,2-Diacyl-sn-glycerol (1-hexadecanoyl,2-(11Z)-octadecenoyl, 16:0/18:1(11Z)) + (11Z)-octadecenoyl-coa => CoA + Triacylglycerol (16:0/18:1(11Z)/18:1(11Z))  (cytoplasm)
   Genes: COBRAProtein300

39. triacylglycerol acylhydrolase (16:0/18:1(11Z)/18:1(11Z))
   H2O + Triacylglycerol (16:0/18:1(11Z)/18:1(11Z)) => 1,2-Diacyl-sn-glycerol (1-hexadecanoyl,2-(11Z)-octadecenoyl, 16:0/18:1(11Z)) + H+ + octadecenoate (18:1(11Z))  (cytoplasm)
   Genes: COBRAProtein323 or COBRAProtein324

40. acyl-CoA: diacylglycerol acyltransferase (16:0)
   1,2-Diacyl-sn-glycerol (1-hexadecanoyl,2-(11Z)-octadecenoyl, 16:0/18:1(11Z)) + Palmitoyl-CoA (n-C16:0CoA) => CoA + Triacylglycerol (16:0/18:1(11Z)/16:0)  (cytoplasm)
   Genes: COBRAProtein300

41. triacylglycerol acylhydrolase (16:0/18:1(11Z)/16:0)
   H2O + Triacylglycerol (16:0/18:1(11Z)/16:0) => 1,2-Diacyl-sn-glycerol (1-hexadecanoyl,2-(11Z)-octadecenoyl, 16:0/18:1(11Z)) + H+ + Hexadecanoate (n-C16:0)  (cytoplasm)
   Genes: COBRAProtein323 or COBRAProtein324

42. acyl-CoA: diacylglycerol acyltransferase (18:0)
   1,2-Diacyl-sn-glycerol (1-hexadecanoyl,2-(11Z)-octadecenoyl, 16:0/18:1(11Z)) + octadecanoyl-coa => CoA + Triacylglycerol (16:0/18:1(11Z)/18:0)  (cytoplasm)
   Genes: COBRAProtein300

43. triacylglycerol acylhydrolase (16:0/18:1(11Z)/18:0)
   H2O + Triacylglycerol (16:0/18:1(11Z)/18:0) => 1,2-Diacyl-sn-glycerol (1-hexadecanoyl,2-(11Z)-octadecenoyl, 16:0/18:1(11Z)) + H+ + octadecanoate (n-C18:0)  (cytoplasm)
   Genes: COBRAProtein323 or COBRAProtein324

44. acyl-CoA: diacylglycerol acyltransferase (18:1(9Z))
   1,2-Diacyl-sn-glycerol (1-hexadecanoyl,2-(11Z)-octadecenoyl, 16:0/18:1(11Z)) + (9Z)-octadecenoyl-coa => CoA + Triacylglycerol (16:0/18:1(11Z)/18:1(9Z))  (cytoplasm)
   Genes: COBRAProtein300

45. triacylglycerol acylhydrolase (16:0/18:1(11Z)/18:1(9Z))
   H2O + Triacylglycerol (16:0/18:1(11Z)/18:1(9Z)) => 1,2-Diacyl-sn-glycerol (1-hexadecanoyl,2-(11Z)-octadecenoyl, 16:0/18:1(11Z)) + H+ + octadecenoate (18:1(9Z))  (cytoplasm)
   Genes: COBRAProtein323 or COBRAProtein324

46. acyl-CoA: diacylglycerol acyltransferase (18:3(5Z,9Z,12Z))
   1,2-Diacyl-sn-glycerol (1-hexadecanoyl,2-(11Z)-octadecenoyl, 16:0/18:1(11Z)) + pinolenyl-coa => CoA + Triacylglycerol (16:0/18:1(11Z)/18:3(5Z,9Z,12Z))  (cytoplasm)
   Genes: COBRAProtein300

47. triacylglycerol acylhydrolase (16:0/18:1(11Z)/18:3(5Z,9Z,12Z))
   H2O + Triacylglycerol (16:0/18:1(11Z)/18:3(5Z,9Z,12Z)) => 1,2-Diacyl-sn-glycerol (1-hexadecanoyl,2-(11Z)-octadecenoyl, 16:0/18:1(11Z)) + H+ + pinolenic acid (18:3(5Z,9Z,12Z))  (cytoplasm)
   Genes: COBRAProtein323 or COBRAProtein324

48. acyl-CoA: diacylglycerol acyltransferase (18:4(5Z,9Z,12Z,15Z))
   1,2-Diacyl-sn-glycerol (1-hexadecanoyl,2-(11Z)-octadecenoyl, 16:0/18:1(11Z)) + coniferonyl-coa => CoA + Triacylglycerol (16:0/18:1(11Z)/18:4(5Z,9Z,12Z,15Z))  (cytoplasm)
   Genes: COBRAProtein300

49. triacylglycerol acylhydrolase (16:0/18:1(11Z)/18:4(5Z,9Z,12Z,15Z))
   H2O + Triacylglycerol (16:0/18:1(11Z)/18:4(5Z,9Z,12Z,15Z)) => 1,2-Diacyl-sn-glycerol (1-hexadecanoyl,2-(11Z)-octadecenoyl, 16:0/18:1(11Z)) + coniferonic acid (18:4(5Z,9Z,12Z,15Z))  (cytoplasm)
   Genes: COBRAProtein323 or COBRAProtein324

50. betaine lipid synthase (3-amino-3-carboxypropyltransferase) (16:0/18:1(11Z))
   1,2-Diacyl-sn-glycerol (1-hexadecanoyl,2-(11Z)-octadecenoyl, 16:0/18:1(11Z)) + S-Adenosyl-L-methionine => 5-Methylthioadenosine + diacylglycerolhomoserine (16:0/18:1(11Z)) + H+  (cytoplasm)
   Genes: COBRAProtein301

51. betaine lipid synthase (trimethylase) (16:0/18:1(11Z))
   3 S-Adenosyl-L-methionine + diacylglycerolhomoserine (16:0/18:1(11Z)) => 3 S-Adenosyl-L-homocysteine + diacylglyceryl-N,N,N-trimethylhomoserine (16:0/18:1(11Z)) + 3 H+  (cytoplasm)
   Genes: COBRAProtein301

52. 1,2-diacyl-sn-glycerol acylhydrolase (16:0/18:1(11Z))
   1,2-Diacyl-sn-glycerol (1-hexadecanoyl,2-(11Z)-octadecenoyl, 16:0/18:1(11Z)) + H2O => H+ + 1-monoacylglycerol (16:0) + octadecenoate (18:1(11Z))  (cytoplasm)
   Genes: COBRAProtein307

53. 1-acylglycerol acylhydrolase (16:0)
   H2O + 1-monoacylglycerol (16:0) => Glycerol + H+ + Hexadecanoate (n-C16:0)  (cytoplasm)
   Genes: COBRAProtein317

54. diacylglycerol kinase (16:0/18:1(11Z))
   1,2-Diacyl-sn-glycerol (1-hexadecanoyl,2-(11Z)-octadecenoyl, 16:0/18:1(11Z)) + ATP => ADP + H+ + 1-hexadecanoyl,2-(11Z)-octadecenoyl-sn-glycerol 3-phosphate  (cytoplasm)
   Genes: COBRAProtein309 or COBRAProtein308

55. phosphatidate phosphatase (16:0/18:1(11Z))
   H2O + 1-hexadecanoyl,2-(11Z)-octadecenoyl-sn-glycerol 3-phosphate => 1,2-Diacyl-sn-glycerol (1-hexadecanoyl,2-(11Z)-octadecenoyl, 16:0/18:1(11Z)) + Phosphate  (cytoplasm)
   Genes: COBRAProtein319 or COBRAProtein320

56. phospholipid: diacylglycerol acyltransferase (16:0)
   1,2-Diacyl-sn-glycerol (1-hexadecanoyl,2-(11Z)-octadecenoyl, 16:0/18:1(11Z)) + 1-(11Z)-octadecenoyl,2-hexadecanoyl-sn-glycerol 3-phosphate => 1-octadec-11-enoyl-sn-glycerol 3-phosphate + Triacylglycerol (16:0/18:1(11Z)/16:0)  (cytoplasm)
   Genes: COBRAProtein321

57. 1-octadec-11-enoyl-sn-glycerol 3-phosphate O-acyltransferase (n-C16:0) (CoA substrate)
   1-octadec-11-enoyl-sn-glycerol 3-phosphate + Palmitoyl-CoA (n-C16:0CoA) => CoA + 1-(11Z)-octadecenoyl,2-hexadecanoyl-sn-glycerol 3-phosphate  (cytoplasm)
   Genes: COBRAProtein302

58. phospholipid: diacylglycerol acyltransferase (16:0)
   1,2-Diacyl-sn-glycerol (1-hexadecanoyl,2-(9Z)-octadecenoyl, 16:0/18:1(9Z)) + 1-(11Z)-octadecenoyl,2-hexadecanoyl-sn-glycerol 3-phosphate => 1-octadec-11-enoyl-sn-glycerol 3-phosphate + Triacylglycerol (16:0/18:1(9Z)/16:0)  (cytoplasm)
   Genes: COBRAProtein321

59. 1-octadec-11-enoyl-sn-glycerol 3-phosphate O-acyltransferase ((11Z)-C18:1) (CoA substrate)
   1-octadec-11-enoyl-sn-glycerol 3-phosphate + (11Z)-octadecenoyl-coa => CoA + 1-(11Z)-octadecenoyl,2-(11Z)-octadecenoyl-sn-glycerol 3-phosphate  (cytoplasm)
   Genes: COBRAProtein302

60. phospholipid: diacylglycerol acyltransferase (18:1(11Z))
   1,2-Diacyl-sn-glycerol (1-hexadecanoyl,2-(11Z)-octadecenoyl, 16:0/18:1(11Z)) + 1-(11Z)-octadecenoyl,2-(11Z)-octadecenoyl-sn-glycerol 3-phosphate => 1-octadec-11-enoyl-sn-glycerol 3-phosphate + Triacylglycerol (16:0/18:1(11Z)/18:1(11Z))  (cytoplasm)
   Genes: COBRAProtein321

61. 1-octadec-11-enoyl-sn-glycerol 3-phosphate O-acyltransferase ((9Z)-C18:1) (CoA substrate)
   1-octadec-11-enoyl-sn-glycerol 3-phosphate + (9Z)-octadecenoyl-coa => CoA + 1-(11Z)-octadecenoyl,2-(9Z)-octadecenoyl-sn-glycerol 3-phosphate  (cytoplasm)
   Genes: COBRAProtein302

62. phosphatidate phosphatase (18:1(11Z)/18:1(9Z))
   H2O + 1-(11Z)-octadecenoyl,2-(9Z)-octadecenoyl-sn-glycerol 3-phosphate => 1,2-Diacyl-sn-glycerol (1-(11Z)-octadecenoyl,2-(9Z)-octadecenoyl, 18:1(11Z)/18:1(9Z)) + Phosphate  (cytoplasm)
   Genes: COBRAProtein319 or COBRAProtein320

63. acyl-CoA: diacylglycerol acyltransferase (16:0)
   1,2-Diacyl-sn-glycerol (1-(11Z)-octadecenoyl,2-(9Z)-octadecenoyl, 18:1(11Z)/18:1(9Z)) + Palmitoyl-CoA (n-C16:0CoA) => CoA + Triacylglycerol (18:1(11Z)/18:1(9Z)/16:0)  (cytoplasm)
   Genes: COBRAProtein300

64. triacylglycerol acylhydrolase (18:1(11Z)/18:1(9Z)/16:0)
   H2O + Triacylglycerol (18:1(11Z)/18:1(9Z)/16:0) => 1,2-Diacyl-sn-glycerol (1-(11Z)-octadecenoyl,2-(9Z)-octadecenoyl, 18:1(11Z)/18:1(9Z)) + H+ + Hexadecanoate (n-C16:0)  (cytoplasm)
   Genes: COBRAProtein323 or COBRAProtein324

65. acyl-CoA: diacylglycerol acyltransferase (18:0)
   1,2-Diacyl-sn-glycerol (1-(11Z)-octadecenoyl,2-(9Z)-octadecenoyl, 18:1(11Z)/18:1(9Z)) + octadecanoyl-coa => CoA + Triacylglycerol (18:1(11Z)/18:1(9Z)/18:0)  (cytoplasm)
   Genes: COBRAProtein300

66. triacylglycerol acylhydrolase (18:1(11Z)/18:1(9Z)/18:0)
   H2O + Triacylglycerol (18:1(11Z)/18:1(9Z)/18:0) => 1,2-Diacyl-sn-glycerol (1-(11Z)-octadecenoyl,2-(9Z)-octadecenoyl, 18:1(11Z)/18:1(9Z)) + H+ + octadecanoate (n-C18:0)  (cytoplasm)
   Genes: COBRAProtein323 or COBRAProtein324

67. acyl-CoA: diacylglycerol acyltransferase (18:1(11Z))
   1,2-Diacyl-sn-glycerol (1-(11Z)-octadecenoyl,2-(9Z)-octadecenoyl, 18:1(11Z)/18:1(9Z)) + (11Z)-octadecenoyl-coa => CoA + Triacylglycerol (18:1(11Z)/18:1(9Z)/18:1(11Z))  (cytoplasm)
   Genes: COBRAProtein300

68. triacylglycerol acylhydrolase (18:1(11Z)/18:1(9Z)/18:1(11Z))
   H2O + Triacylglycerol (18:1(11Z)/18:1(9Z)/18:1(11Z)) => 1,2-Diacyl-sn-glycerol (1-(11Z)-octadecenoyl,2-(9Z)-octadecenoyl, 18:1(11Z)/18:1(9Z)) + H+ + octadecenoate (18:1(11Z))  (cytoplasm)
   Genes: COBRAProtein323 or COBRAProtein324

69. acyl-CoA: diacylglycerol acyltransferase (18:1(9Z))
   1,2-Diacyl-sn-glycerol (1-(11Z)-octadecenoyl,2-(9Z)-octadecenoyl, 18:1(11Z)/18:1(9Z)) + (9Z)-octadecenoyl-coa => CoA + Triacylglycerol (18:1(11Z)/18:1(9Z)/18:1(9Z))  (cytoplasm)
   Genes: COBRAProtein300

70. triacylglycerol acylhydrolase (18:1(11Z)/18:1(9Z)/18:1(9Z))
   H2O + Triacylglycerol (18:1(11Z)/18:1(9Z)/18:1(9Z)) => 1,2-Diacyl-sn-glycerol (1-(11Z)-octadecenoyl,2-(9Z)-octadecenoyl, 18:1(11Z)/18:1(9Z)) + H+ + octadecenoate (18:1(9Z))  (cytoplasm)
   Genes: COBRAProtein323 or COBRAProtein324

71. acyl-CoA: diacylglycerol acyltransferase (18:3(5Z,9Z,12Z))
   1,2-Diacyl-sn-glycerol (1-(11Z)-octadecenoyl,2-(9Z)-octadecenoyl, 18:1(11Z)/18:1(9Z)) + pinolenyl-coa => CoA + Triacylglycerol (18:1(11Z)/18:1(9Z)/18:3(5Z,9Z,12Z))  (cytoplasm)
   Genes: COBRAProtein300

72. triacylglycerol acylhydrolase (18:1(11Z)/18:1(9Z)/18:3(5Z,9Z,12Z))
   H2O + Triacylglycerol (18:1(11Z)/18:1(9Z)/18:3(5Z,9Z,12Z)) => 1,2-Diacyl-sn-glycerol (1-(11Z)-octadecenoyl,2-(9Z)-octadecenoyl, 18:1(11Z)/18:1(9Z)) + H+ + pinolenic acid (18:3(5Z,9Z,12Z))  (cytoplasm)
   Genes: COBRAProtein323 or COBRAProtein324

73. acyl-CoA: diacylglycerol acyltransferase (18:4(5Z,9Z,12Z,15Z))
   1,2-Diacyl-sn-glycerol (1-(11Z)-octadecenoyl,2-(9Z)-octadecenoyl, 18:1(11Z)/18:1(9Z)) + coniferonyl-coa => CoA + Triacylglycerol (18:1(11Z)/18:1(9Z)/18:4(5Z,9Z,12Z,15Z))  (cytoplasm)
   Genes: COBRAProtein300

74. triacylglycerol acylhydrolase (18:1(11Z)/18:1(9Z)/18:4(5Z,9Z,12Z,15Z))
   H2O + Triacylglycerol (18:1(11Z)/18:1(9Z)/18:4(5Z,9Z,12Z,15Z)) => 1,2-Diacyl-sn-glycerol (1-(11Z)-octadecenoyl,2-(9Z)-octadecenoyl, 18:1(11Z)/18:1(9Z)) + coniferonic acid (18:4(5Z,9Z,12Z,15Z))  (cytoplasm)
   Genes: COBRAProtein323 or COBRAProtein324

75. betaine lipid synthase (3-amino-3-carboxypropyltransferase) (18:1(11Z)/18:1(9Z))
   1,2-Diacyl-sn-glycerol (1-(11Z)-octadecenoyl,2-(9Z)-octadecenoyl, 18:1(11Z)/18:1(9Z)) + S-Adenosyl-L-methionine => 5-Methylthioadenosine + diacylglycerolhomoserine (18:1(11Z)/18:1(9Z)) + H+  (cytoplasm)
   Genes: COBRAProtein301

76. betaine lipid synthase (trimethylase) (18:1(11Z)/18:1(9Z))
   3 S-Adenosyl-L-methionine + diacylglycerolhomoserine (18:1(11Z)/18:1(9Z)) => 3 S-Adenosyl-L-homocysteine + diacylglyceryl-N,N,N-trimethylhomoserine (18:1(11Z)/18:1(9Z)) + 3 H+  (cytoplasm)
   Genes: COBRAProtein301

77. oleate desaturase (18:1(11Z)/18:2(9Z,12Z)) (DGTS)
   diacylglyceryl-N,N,N-trimethylhomoserine (18:1(11Z)/18:1(9Z)) + 2 Reduced ferredoxin + 2 H+ + O2 => diacylglyceryl-N,N,N-trimethylhomoserine (18:1(11Z)/18:2(9Z,12Z)) + 2 Oxidized ferredoxin + 2 H2O  (cytoplasm)
   Genes: COBRAProtein153 or COBRAProtein306

78. delta5 desaturase (18:1(11Z)/18:3(5Z,9Z,12Z)) (DGTS)
   diacylglyceryl-N,N,N-trimethylhomoserine (18:1(11Z)/18:2(9Z,12Z)) + 2 Reduced ferredoxin + 2 H+ + O2 => diacylglyceryl-N,N,N-trimethylhomoserine (18:1(11Z)/18:3(5Z,9Z,12Z)) + 2 Oxidized ferredoxin + 2 H2O  (cytoplasm)
   Genes: COBRAProtein153 or COBRAProtein306

79. linoleate desaturase (18:1(11Z)/18:4(5Z,9Z,12Z,15Z)) (DGTS)
   diacylglyceryl-N,N,N-trimethylhomoserine (18:1(11Z)/18:3(5Z,9Z,12Z)) + 2 Reduced ferredoxin + 2 H+ + O2 => diacylglyceryl-N,N,N-trimethylhomoserine (18:1(11Z)/18:4(5Z,9Z,12Z,15Z)) + 2 Oxidized ferredoxin + 2 H2O  (cytoplasm)
   Genes: COBRAProtein153 or COBRAProtein306

80. 1,2-diacyl-sn-glycerol acylhydrolase (18:1(11Z)/18:1(9Z))
   1,2-Diacyl-sn-glycerol (1-(11Z)-octadecenoyl,2-(9Z)-octadecenoyl, 18:1(11Z)/18:1(9Z)) + H2O => H+ + 1-monoacylglycerol (18:1(11Z)) + octadecenoate (18:1(9Z))  (cytoplasm)
   Genes: COBRAProtein307

81. 1-acylglycerol acylhydrolase (18:1(11Z))
   H2O + 1-monoacylglycerol (18:1(11Z)) => Glycerol + H+ + octadecenoate (18:1(11Z))  (cytoplasm)
   Genes: COBRAProtein317

82. diacylglycerol kinase (18:1(11Z)/18:1(9Z))
   1,2-Diacyl-sn-glycerol (1-(11Z)-octadecenoyl,2-(9Z)-octadecenoyl, 18:1(11Z)/18:1(9Z)) + ATP => ADP + H+ + 1-(11Z)-octadecenoyl,2-(9Z)-octadecenoyl-sn-glycerol 3-phosphate  (cytoplasm)
   Genes: COBRAProtein309 or COBRAProtein308

83. phospholipid: diacylglycerol acyltransferase (18:1(9Z))
   1,2-Diacyl-sn-glycerol (1-hexadecanoyl,2-(11Z)-octadecenoyl, 16:0/18:1(11Z)) + 1-(11Z)-octadecenoyl,2-(9Z)-octadecenoyl-sn-glycerol 3-phosphate => 1-octadec-11-enoyl-sn-glycerol 3-phosphate + Triacylglycerol (16:0/18:1(11Z)/18:1(9Z))  (cytoplasm)
   Genes: COBRAProtein321

84. phospholipid: diacylglycerol acyltransferase (18:1(9Z))
   1,2-Diacyl-sn-glycerol (1-hexadecanoyl,2-(9Z)-octadecenoyl, 16:0/18:1(9Z)) + 1-(11Z)-octadecenoyl,2-(9Z)-octadecenoyl-sn-glycerol 3-phosphate => 1-octadec-11-enoyl-sn-glycerol 3-phosphate + Triacylglycerol (16:0/18:1(9Z)/18:1(9Z))  (cytoplasm)
   Genes: COBRAProtein321

85. triacylglycerol acylhydrolase (16:0/18:1(9Z)/18:1(9Z))
   H2O + Triacylglycerol (16:0/18:1(9Z)/18:1(9Z)) => 1,2-Diacyl-sn-glycerol (1-hexadecanoyl,2-(9Z)-octadecenoyl, 16:0/18:1(9Z)) + H+ + octadecenoate (18:1(9Z))  (cytoplasm)
   Genes: COBRAProtein323 or COBRAProtein324

86. acyl-CoA: diacylglycerol acyltransferase (16:0)
   1,2-Diacyl-sn-glycerol (1-hexadecanoyl,2-(9Z)-octadecenoyl, 16:0/18:1(9Z)) + Palmitoyl-CoA (n-C16:0CoA) => CoA + Triacylglycerol (16:0/18:1(9Z)/16:0)  (cytoplasm)
   Genes: COBRAProtein300

87. triacylglycerol acylhydrolase (16:0/18:1(9Z)/16:0)
   H2O + Triacylglycerol (16:0/18:1(9Z)/16:0) => 1,2-Diacyl-sn-glycerol (1-hexadecanoyl,2-(9Z)-octadecenoyl, 16:0/18:1(9Z)) + H+ + Hexadecanoate (n-C16:0)  (cytoplasm)
   Genes: COBRAProtein323 or COBRAProtein324

88. acyl-CoA: diacylglycerol acyltransferase (18:0)
   1,2-Diacyl-sn-glycerol (1-hexadecanoyl,2-(9Z)-octadecenoyl, 16:0/18:1(9Z)) + octadecanoyl-coa => CoA + Triacylglycerol (16:0/18:1(9Z)/18:0)  (cytoplasm)
   Genes: COBRAProtein300

89. triacylglycerol acylhydrolase (16:0/18:1(9Z)/18:0)
   H2O + Triacylglycerol (16:0/18:1(9Z)/18:0) => 1,2-Diacyl-sn-glycerol (1-hexadecanoyl,2-(9Z)-octadecenoyl, 16:0/18:1(9Z)) + H+ + octadecanoate (n-C18:0)  (cytoplasm)
   Genes: COBRAProtein323 or COBRAProtein324

90. acyl-CoA: diacylglycerol acyltransferase (18:1(11Z))
   1,2-Diacyl-sn-glycerol (1-hexadecanoyl,2-(9Z)-octadecenoyl, 16:0/18:1(9Z)) + (11Z)-octadecenoyl-coa => CoA + Triacylglycerol (16:0/18:1(9Z)/18:1(11Z))  (cytoplasm)
   Genes: COBRAProtein300

91. triacylglycerol acylhydrolase (16:0/18:1(9Z)/18:1(11Z))
   H2O + Triacylglycerol (16:0/18:1(9Z)/18:1(11Z)) => 1,2-Diacyl-sn-glycerol (1-hexadecanoyl,2-(9Z)-octadecenoyl, 16:0/18:1(9Z)) + H+ + octadecenoate (18:1(11Z))  (cytoplasm)
   Genes: COBRAProtein323 or COBRAProtein324

92. acyl-CoA: diacylglycerol acyltransferase (18:1(9Z))
   1,2-Diacyl-sn-glycerol (1-hexadecanoyl,2-(9Z)-octadecenoyl, 16:0/18:1(9Z)) + (9Z)-octadecenoyl-coa => CoA + Triacylglycerol (16:0/18:1(9Z)/18:1(9Z))  (cytoplasm)
   Genes: COBRAProtein300

93. acyl-CoA: diacylglycerol acyltransferase (18:3(5Z,9Z,12Z))
   1,2-Diacyl-sn-glycerol (1-hexadecanoyl,2-(9Z)-octadecenoyl, 16:0/18:1(9Z)) + pinolenyl-coa => CoA + Triacylglycerol (16:0/18:1(9Z)/18:3(5Z,9Z,12Z))  (cytoplasm)
   Genes: COBRAProtein300

94. triacylglycerol acylhydrolase (16:0/18:1(9Z)/18:3(5Z,9Z,12Z))
   H2O + Triacylglycerol (16:0/18:1(9Z)/18:3(5Z,9Z,12Z)) => 1,2-Diacyl-sn-glycerol (1-hexadecanoyl,2-(9Z)-octadecenoyl, 16:0/18:1(9Z)) + H+ + pinolenic acid (18:3(5Z,9Z,12Z))  (cytoplasm)
   Genes: COBRAProtein323 or COBRAProtein324

95. acyl-CoA: diacylglycerol acyltransferase (18:4(5Z,9Z,12Z,15Z))
   1,2-Diacyl-sn-glycerol (1-hexadecanoyl,2-(9Z)-octadecenoyl, 16:0/18:1(9Z)) + coniferonyl-coa => CoA + Triacylglycerol (16:0/18:1(9Z)/18:4(5Z,9Z,12Z,15Z))  (cytoplasm)
   Genes: COBRAProtein300

96. triacylglycerol acylhydrolase (16:0/18:1(9Z)/18:4(5Z,9Z,12Z,15Z))
   H2O + Triacylglycerol (16:0/18:1(9Z)/18:4(5Z,9Z,12Z,15Z)) => 1,2-Diacyl-sn-glycerol (1-hexadecanoyl,2-(9Z)-octadecenoyl, 16:0/18:1(9Z)) + coniferonic acid (18:4(5Z,9Z,12Z,15Z))  (cytoplasm)
   Genes: COBRAProtein323 or COBRAProtein324

97. betaine lipid synthase (3-amino-3-carboxypropyltransferase) (16:0/18:1(9Z))
   1,2-Diacyl-sn-glycerol (1-hexadecanoyl,2-(9Z)-octadecenoyl, 16:0/18:1(9Z)) + S-Adenosyl-L-methionine => 5-Methylthioadenosine + diacylglycerolhomoserine (16:0/18:1(9Z)) + H+  (cytoplasm)
   Genes: COBRAProtein301

98. betaine lipid synthase (trimethylase) (16:0/18:1(9Z))
   3 S-Adenosyl-L-methionine + diacylglycerolhomoserine (16:0/18:1(9Z)) => 3 S-Adenosyl-L-homocysteine + diacylglyceryl-N,N,N-trimethylhomoserine (16:0/18:1(9Z)) + 3 H+  (cytoplasm)
   Genes: COBRAProtein301

99. oleate desaturase (16:0/18:2(9Z,12Z))
   diacylglyceryl-N,N,N-trimethylhomoserine (16:0/18:1(9Z)) + 2 Reduced ferredoxin + 2 H+ + O2 => diacylglyceryl-N,N,N-trimethylhomoserine (16:0/18:2(9Z,12Z)) + 2 Oxidized ferredoxin + 2 H2O  (cytoplasm)
   Genes: COBRAProtein153 or COBRAProtein306

100. delta5 desaturase (16:0/18:3(5Z,9Z,12Z))
   diacylglyceryl-N,N,N-trimethylhomoserine (16:0/18:2(9Z,12Z)) + 2 Reduced ferredoxin + 2 H+ + O2 => diacylglyceryl-N,N,N-trimethylhomoserine (16:0/18:3(5Z,9Z,12Z)) + 2 Oxidized ferredoxin + 2 H2O  (cytoplasm)
   Genes: COBRAProtein153 or COBRAProtein306

101. linoleate desaturase (16:0/18:4(5Z,9Z,12Z,15Z))
   diacylglyceryl-N,N,N-trimethylhomoserine (16:0/18:3(5Z,9Z,12Z)) + 2 Reduced ferredoxin + 2 H+ + O2 => diacylglyceryl-N,N,N-trimethylhomoserine (16:0/18:4(5Z,9Z,12Z,15Z)) + 2 Oxidized ferredoxin + 2 H2O  (cytoplasm)
   Genes: COBRAProtein153 or COBRAProtein306

102. 1,2-diacyl-sn-glycerol acylhydrolase (16:0/18:1(9Z))
   1,2-Diacyl-sn-glycerol (1-hexadecanoyl,2-(9Z)-octadecenoyl, 16:0/18:1(9Z)) + H2O => H+ + 1-monoacylglycerol (16:0) + octadecenoate (18:1(9Z))  (cytoplasm)
   Genes: COBRAProtein307

103. diacylglycerol kinase (16:0/18:1(9Z))
   1,2-Diacyl-sn-glycerol (1-hexadecanoyl,2-(9Z)-octadecenoyl, 16:0/18:1(9Z)) + ATP => ADP + H+ + 1-hexadecanoyl,2-(9Z)-octadecenoyl-sn-glycerol 3-phosphate  (cytoplasm)
   Genes: COBRAProtein309 or COBRAProtein308

104. phosphatidate phosphatase (16:0/18:1(9Z))
   H2O + 1-hexadecanoyl,2-(9Z)-octadecenoyl-sn-glycerol 3-phosphate => 1,2-Diacyl-sn-glycerol (1-hexadecanoyl,2-(9Z)-octadecenoyl, 16:0/18:1(9Z)) + Phosphate  (cytoplasm)
   Genes: COBRAProtein319 or COBRAProtein320

105. phospholipid: diacylglycerol acyltransferase (16:0)
   1,2-Diacyl-sn-glycerol (1-hexadecanoyl,2-(9Z)-octadecenoyl, 16:0/18:1(9Z)) + 1-(9Z)-octadecenoyl,2-hexadecanoyl-sn-glycerol 3-phosphate => 1-octadec-9-enoyl-sn-glycerol 3-phosphate + Triacylglycerol (16:0/18:1(9Z)/16:0)  (cytoplasm)
   Genes: COBRAProtein321

106. 1-octadec-9-enoyl-sn-glycerol 3-phosphateO-acyltransferase ((9Z)-C18:1) (CoA substrate)
   1-octadec-9-enoyl-sn-glycerol 3-phosphate + (9Z)-octadecenoyl-coa => CoA + 1,2-di-(9Z)-octadecenoyl-sn-glycerol 3-phosphate  (cytoplasm)
   Genes: COBRAProtein302

107. phosphatidate phosphatase (18:1(9Z)/18:1(9Z))
   H2O + 1,2-di-(9Z)-octadecenoyl-sn-glycerol 3-phosphate => 1,2-Diacyl-sn-glycerol (1,2-di-(9Z)-octadecenoyl, 18:1(9Z)/18:1(9Z)) + Phosphate  (cytoplasm)
   Genes: COBRAProtein319 or COBRAProtein320

108. acyl-CoA: diacylglycerol acyltransferase (16:0)
   1,2-Diacyl-sn-glycerol (1,2-di-(9Z)-octadecenoyl, 18:1(9Z)/18:1(9Z)) + Palmitoyl-CoA (n-C16:0CoA) => CoA + Triacylglycerol (18:1(9Z)/18:1(9Z)/16:0)  (cytoplasm)
   Genes: COBRAProtein300

109. triacylglycerol acylhydrolase (18:1(9Z)/18:1(9Z)/16:0)
   H2O + Triacylglycerol (18:1(9Z)/18:1(9Z)/16:0) => 1,2-Diacyl-sn-glycerol (1,2-di-(9Z)-octadecenoyl, 18:1(9Z)/18:1(9Z)) + H+ + Hexadecanoate (n-C16:0)  (cytoplasm)
   Genes: COBRAProtein323 or COBRAProtein324

110. acyl-CoA: diacylglycerol acyltransferase (18:0)
   1,2-Diacyl-sn-glycerol (1,2-di-(9Z)-octadecenoyl, 18:1(9Z)/18:1(9Z)) + octadecanoyl-coa => CoA + Triacylglycerol (18:1(9Z)/18:1(9Z)/18:0)  (cytoplasm)
   Genes: COBRAProtein300

111. triacylglycerol acylhydrolase (18:1(9Z)/18:1(9Z)/18:0)
   H2O + Triacylglycerol (18:1(9Z)/18:1(9Z)/18:0) => 1,2-Diacyl-sn-glycerol (1,2-di-(9Z)-octadecenoyl, 18:1(9Z)/18:1(9Z)) + H+ + octadecanoate (n-C18:0)  (cytoplasm)
   Genes: COBRAProtein323 or COBRAProtein324

112. acyl-CoA: diacylglycerol acyltransferase (18:1(11Z))
   1,2-Diacyl-sn-glycerol (1,2-di-(9Z)-octadecenoyl, 18:1(9Z)/18:1(9Z)) + (11Z)-octadecenoyl-coa => CoA + Triacylglycerol (18:1(9Z)/18:1(9Z)/18:1(11Z))  (cytoplasm)
   Genes: COBRAProtein300

113. triacylglycerol acylhydrolase (18:1(9Z)/18:1(9Z)/18:1(11Z))
   H2O + Triacylglycerol (18:1(9Z)/18:1(9Z)/18:1(11Z)) => 1,2-Diacyl-sn-glycerol (1,2-di-(9Z)-octadecenoyl, 18:1(9Z)/18:1(9Z)) + H+ + octadecenoate (18:1(11Z))  (cytoplasm)
   Genes: COBRAProtein323 or COBRAProtein324

114. acyl-CoA: diacylglycerol acyltransferase (18:1(9Z))
   1,2-Diacyl-sn-glycerol (1,2-di-(9Z)-octadecenoyl, 18:1(9Z)/18:1(9Z)) + (9Z)-octadecenoyl-coa => CoA + Triacylglycerol (18:1(9Z)/18:1(9Z)/18:1(9Z))  (cytoplasm)
   Genes: COBRAProtein300

115. triacylglycerol acylhydrolase (18:1(9Z)/18:1(9Z)/18:1(9Z))
   H2O + Triacylglycerol (18:1(9Z)/18:1(9Z)/18:1(9Z)) => 1,2-Diacyl-sn-glycerol (1,2-di-(9Z)-octadecenoyl, 18:1(9Z)/18:1(9Z)) + H+ + octadecenoate (18:1(9Z))  (cytoplasm)
   Genes: COBRAProtein323 or COBRAProtein324

116. acyl-CoA: diacylglycerol acyltransferase (18:3(5Z,9Z,12Z))
   1,2-Diacyl-sn-glycerol (1,2-di-(9Z)-octadecenoyl, 18:1(9Z)/18:1(9Z)) + pinolenyl-coa => CoA + Triacylglycerol (18:1(9Z)/18:1(9Z)/18:3(5Z,9Z,12Z))  (cytoplasm)
   Genes: COBRAProtein300

117. triacylglycerol acylhydrolase (18:1(9Z)/18:1(9Z)/18:3(5Z,9Z,12Z))
   H2O + Triacylglycerol (18:1(9Z)/18:1(9Z)/18:3(5Z,9Z,12Z)) => 1,2-Diacyl-sn-glycerol (1,2-di-(9Z)-octadecenoyl, 18:1(9Z)/18:1(9Z)) + H+ + pinolenic acid (18:3(5Z,9Z,12Z))  (cytoplasm)
   Genes: COBRAProtein323 or COBRAProtein324

118. acyl-CoA: diacylglycerol acyltransferase (18:4(5Z,9Z,12Z,15Z))
   1,2-Diacyl-sn-glycerol (1,2-di-(9Z)-octadecenoyl, 18:1(9Z)/18:1(9Z)) + coniferonyl-coa => CoA + Triacylglycerol (18:1(9Z)/18:1(9Z)/18:4(5Z,9Z,12Z,15Z))  (cytoplasm)
   Genes: COBRAProtein300

119. triacylglycerol acylhydrolase (18:1(9Z)/18:1(9Z)/18:4(5Z,9Z,12Z,15Z))
   H2O + Triacylglycerol (18:1(9Z)/18:1(9Z)/18:4(5Z,9Z,12Z,15Z)) => 1,2-Diacyl-sn-glycerol (1,2-di-(9Z)-octadecenoyl, 18:1(9Z)/18:1(9Z)) + coniferonic acid (18:4(5Z,9Z,12Z,15Z))  (cytoplasm)
   Genes: COBRAProtein323 or COBRAProtein324

120. betaine lipid synthase (3-amino-3-carboxypropyltransferase) (18:1(9Z)/18:1(9Z))
   1,2-Diacyl-sn-glycerol (1,2-di-(9Z)-octadecenoyl, 18:1(9Z)/18:1(9Z)) + S-Adenosyl-L-methionine => 5-Methylthioadenosine + diacylglycerolhomoserine (18:1(9Z)/18:1(9Z)) + H+  (cytoplasm)
   Genes: COBRAProtein301

121. betaine lipid synthase (trimethylase) (18:1(9Z)/18:1(9Z))
   3 S-Adenosyl-L-methionine + diacylglycerolhomoserine (18:1(9Z)/18:1(9Z)) => 3 S-Adenosyl-L-homocysteine + diacylglyceryl-N,N,N-trimethylhomoserine (18:1(9Z)/18:1(9Z)) + 3 H+  (cytoplasm)
   Genes: COBRAProtein301

122. oleate desaturase (18:1(9Z)/18:2(9Z,12Z)) (DGTS)
   diacylglyceryl-N,N,N-trimethylhomoserine (18:1(9Z)/18:1(9Z)) + 2 Reduced ferredoxin + 2 H+ + O2 => diacylglyceryl-N,N,N-trimethylhomoserine (18:1(9Z)/18:2(9Z,12Z)) + 2 Oxidized ferredoxin + 2 H2O  (cytoplasm)
   Genes: COBRAProtein153 or COBRAProtein306

123. delta5 desaturase (18:1(9Z)/18:3(5Z,9Z,12Z)) (DGTS)
   diacylglyceryl-N,N,N-trimethylhomoserine (18:1(9Z)/18:2(9Z,12Z)) + 2 Reduced ferredoxin + 2 H+ + O2 => diacylglyceryl-N,N,N-trimethylhomoserine (18:1(9Z)/18:3(5Z,9Z,12Z)) + 2 Oxidized ferredoxin + 2 H2O  (cytoplasm)
   Genes: COBRAProtein153 or COBRAProtein306

124. linoleate desaturase (18:1(9Z)/18:4(5Z,9Z,12Z,15Z)) (DGTS)
   diacylglyceryl-N,N,N-trimethylhomoserine (18:1(9Z)/18:3(5Z,9Z,12Z)) + 2 Reduced ferredoxin + 2 H+ + O2 => diacylglyceryl-N,N,N-trimethylhomoserine (18:1(9Z)/18:4(5Z,9Z,12Z,15Z)) + 2 Oxidized ferredoxin + 2 H2O  (cytoplasm)
   Genes: COBRAProtein153 or COBRAProtein306

125. linoleate desaturase (18:2(9Z,12Z)/18:4(5Z,9Z,12Z,15Z))
   diacylglyceryl-N,N,N-trimethylhomoserine (18:1(9Z)/18:4(5Z,9Z,12Z,15Z)) + 2 Reduced ferredoxin + 2 H+ + O2 => diacylglyceryl-N,N,N-trimethylhomoserine (18:2(9Z,12Z)/18:4(5Z,9Z,12Z,15Z)) + 2 Oxidized ferredoxin + 2 H2O  (cytoplasm)
   Genes: COBRAProtein153 or COBRAProtein306

126. linoleate desaturase (18:3(9Z,12Z,15Z)/18:4(5Z,9Z,12Z,15Z))
   diacylglyceryl-N,N,N-trimethylhomoserine (18:2(9Z,12Z)/18:4(5Z,9Z,12Z,15Z)) + 2 Reduced ferredoxin + 2 H+ + O2 => diacylglyceryl-N,N,N-trimethylhomoserine (18:3(9Z,12Z,15Z)/18:4(5Z,9Z,12Z,15Z)) + 2 Oxidized ferredoxin + 2 H2O  (cytoplasm)
   Genes: COBRAProtein153 or COBRAProtein306

127. oleate desaturase (18:2(9Z,12Z)/18:3(5Z,9Z,12Z)) (DGTS)
   diacylglyceryl-N,N,N-trimethylhomoserine (18:1(9Z)/18:3(5Z,9Z,12Z)) + 2 Reduced ferredoxin + 2 H+ + O2 => diacylglyceryl-N,N,N-trimethylhomoserine (18:2(9Z,12Z)/18:3(5Z,9Z,12Z)) + 2 Oxidized ferredoxin + 2 H2O  (cytoplasm)
   Genes: COBRAProtein153 or COBRAProtein306

128. oleate desaturase (18:2(9Z,12Z)/18:4(5Z,9Z,12Z,15Z))
   diacylglyceryl-N,N,N-trimethylhomoserine (18:2(9Z,12Z)/18:3(5Z,9Z,12Z)) + 2 Reduced ferredoxin + 2 H+ + O2 => diacylglyceryl-N,N,N-trimethylhomoserine (18:2(9Z,12Z)/18:4(5Z,9Z,12Z,15Z)) + 2 Oxidized ferredoxin + 2 H2O  (cytoplasm)
   Genes: COBRAProtein153 or COBRAProtein306

Subsystem: Glycerolipid metabolism